Pathway: Biosynthesis of amino acids - Paenibacillus albicereus
KEGG pathway palr01230
Organism: Paenibacillus albicereus (Prokaryotes > Bacteria > Bacilli > Paenibacillus)
Genes are placed on KEGG's reference pathway by orthology. The organism may not use every step.
Class: Pathway map

This map presents a modular architecture of the biosynthesis pathways of twenty amino acids, which may be viewed as consisting of the core part and its extensions. The core part is the KEGG module for conversion of three-carbon compounds from glyceraldehyde-3P to pyruvate, together with the pathways around serine and glycine. This KEGG module is the most conserved one in the KEGG MODULE database and is found in almost all the completely sequenced genomes. The extensions are the pathways containing the reaction modules RM001, RM033, RM032, and RM002 for biosynthesis of branched-chain amino acids (left) and basic amino acids (bottom), and the pathways for biosynthesis of histidine and aromatic amino acids (top right). It is interesting to note that the so-called essential amino acids that cannot be synthesized in human and other organisms generally appear in these extensions. Furthermore, the bottom extension of basic amino acids appears to be most divergent containing multiple pathways for lysine biosynthesis and multiple gene sets for arginine biosynthesis.

Valine/isoleucine biosynthesis, pyruvate => valine / 2-oxobutanoate => isoleucine (module M00019, complete in this genome):
Step 1: Pyruvate => (S)-2-Acetolactate. (S)-2-Acetolactate + CO2 <=> 2 Pyruvate (R00226, EC 2.2.1.6). Catalysed by acetolactate synthase I/II/III large subunit: ilvB (HGI30_06910); acetolactate synthase I/III small subunit: ilvN (HGI30_06915).
Step 2: (S)-2-Acetolactate <=> 3-Hydroxy-3-methyl-2-oxobutanoic acid (R05071, EC 1.1.1.86). Catalysed by ketol-acid reductoisomerase: ilvC (HGI30_06920).
Step 3: 3-Hydroxy-3-methyl-2-oxobutanoic acid => (R)-2,3-Dihydroxy-3-methylbutanoate. (R)-2,3-Dihydroxy-3-methylbutanoate + NADP+ <=> 3-Hydroxy-3-methyl-2-oxobutanoic acid + NADPH + H+ (R04440, EC 1.1.1.86). Catalysed by ketol-acid reductoisomerase: ilvC.
Alternative to steps 2-3: (S)-2-Acetolactate => (R)-2,3-Dihydroxy-3-methylbutanoate. (R)-2,3-Dihydroxy-3-methylbutanoate + NADP+ <=> (S)-2-Acetolactate + NADPH + H+ (R04439, EC 1.1.1.86). Catalysed by ketol-acid reductoisomerase: ilvC.
Step 4: (R)-2,3-Dihydroxy-3-methylbutanoate => 3-Methyl-2-oxobutanoic acid. (R)-2,3-Dihydroxy-3-methylbutanoate <=> 3-Methyl-2-oxobutanoic acid + H2O (R04441, EC 4.2.1.9). Catalysed by dihydroxy-acid dehydratase: ilvD (HGI30_15470).
Step 5: 3-Methyl-2-oxobutanoic acid <=> L-Valine. L-Valine + 2-Oxoglutarate <=> 3-Methyl-2-oxobutanoic acid + L-Glutamate (R01214, EC 2.6.1.42). Catalysed by branched-chain amino acid aminotransferase: HGI30_02105.
Step 6: New starting compound: 2-Oxobutanoate => (S)-2-Aceto-2-hydroxybutanoate. Pyruvate + 2-Oxobutanoate <=> (S)-2-Aceto-2-hydroxybutanoate + CO2 (R08648, EC 2.2.1.6). Catalysed by acetolactate synthase I/II/III large subunit: ilvB; acetolactate synthase I/III small subunit: ilvN.
Step 7: (S)-2-Aceto-2-hydroxybutanoate <=> (R)-3-Hydroxy-3-methyl-2-oxopentanoate (R05069, EC 1.1.1.86). Catalysed by ketol-acid reductoisomerase: ilvC.
Step 8: (R)-3-Hydroxy-3-methyl-2-oxopentanoate => (R)-2,3-Dihydroxy-3-methylpentanoate. (R)-2,3-Dihydroxy-3-methylpentanoate + NADP+ <=> (R)-3-Hydroxy-3-methyl-2-oxopentanoate + NADPH + H+ (R05068, EC 1.1.1.86). Catalysed by ketol-acid reductoisomerase: ilvC.
Step 9: (R)-2,3-Dihydroxy-3-methylpentanoate => (S)-3-Methyl-2-oxopentanoic acid. (R)-2,3-Dihydroxy-3-methylpentanoate <=> (S)-3-Methyl-2-oxopentanoic acid + H2O (R05070, EC 4.2.1.9). Catalysed by dihydroxy-acid dehydratase: ilvD.
Step 10: (S)-3-Methyl-2-oxopentanoic acid <=> L-Isoleucine. L-Isoleucine + 2-Oxoglutarate <=> (S)-3-Methyl-2-oxopentanoic acid + L-Glutamate (R02199, EC 2.6.1.42). Catalysed by branched-chain amino acid aminotransferase: HGI30_02105.

Methionine biosynthesis, aspartate => homoserine => methionine (module M00017, complete in this genome):
Step 1: L-Aspartate => 4-Phospho-L-aspartate. ATP + L-Aspartate <=> ADP + 4-Phospho-L-aspartate (R00480, EC 2.7.2.4). Catalysed by aspartate kinase: HGI30_09580, dapG (HGI30_12135).
Step 2: 4-Phospho-L-aspartate => L-Aspartate 4-semialdehyde. L-Aspartate 4-semialdehyde + Orthophosphate + NADP+ <=> 4-Phospho-L-aspartate + NADPH + H+ (R02291, EC 1.2.1.11). Catalysed by aspartate-semialdehyde dehydrogenase: asd (HGI30_10590).
Step 3: L-Aspartate 4-semialdehyde => L-Homoserine. L-Homoserine + NAD+ <=> L-Aspartate 4-semialdehyde + NADH + H+ (R01773, EC 1.1.1.3). Catalysed by homoserine dehydrogenase: HGI30_15770. Alternatively: L-Homoserine + NADP+ <=> L-Aspartate 4-semialdehyde + NADPH + H+ (R01775, EC 1.1.1.3). Catalysed by homoserine dehydrogenase: HGI30_15770.
Step 4: L-Homoserine => O-Succinyl-L-homoserine. Succinyl-CoA + L-Homoserine <=> CoA + O-Succinyl-L-homoserine (R01777, EC 2.3.1.46). Catalysed by homoserine O-acetyltransferase/O-succinyltransferase: HGI30_04070; homoserine O-succinyltransferase/O-acetyltransferase: metA (HGI30_17675).
Step 5: O-Succinyl-L-homoserine => L-Cystathionine. O-Succinyl-L-homoserine + L-Cysteine <=> L-Cystathionine + Succinate (R03260, EC 2.5.1.48). Catalysed by cystathionine gamma-synthase: HGI30_17670.
Step 6: From the product of step 3: L-Homoserine => O-Phospho-L-homoserine. ATP + L-Homoserine <=> ADP + O-Phospho-L-homoserine (R01771, EC 2.7.1.39). Catalysed by homoserine kinase: HGI30_15765.
Step 7: O-Phospho-L-homoserine => L-Cystathionine. Reaction R13363. No gene is listed for this step.
Step 8: L-Cystathionine => L-Homocysteine. L-Cystathionine + H2O <=> L-Homocysteine + Ammonia + Pyruvate (R01286, EC 4.4.1.13). Catalysed by cysteine-S-conjugate beta-lyase: HGI30_17665; cysteine-S-conjugate beta-lyase: HGI30_05650.
Step 9: L-Homocysteine => L-Methionine. 5-Methyltetrahydrofolate + L-Homocysteine <=> Tetrahydrofolate + L-Methionine (R00946, EC 2.1.1.13). Catalysed by 5-methyltetrahydrofolate--homocysteine methyltransferase: metH (HGI30_10960). Alternatively: 5-Methyltetrahydropteroyltri-L-glutamate + L-Homocysteine <=> Tetrahydropteroyltri-L-glutamate + L-Methionine (R04405, EC 2.1.1.14). Catalysed by 5-methyltetrahydropteroyltriglutamate--homocysteine methyltransferase: metE (HGI30_18960).

Lysine biosynthesis, DAP aminotransferase pathway, aspartate => lysine (module M00527, complete in this genome):
Step 1: L-Aspartate => 4-Phospho-L-aspartate. Reaction R00480 (HGI30_09580, dapG), as in step 1 of module M00017.
Step 2: 4-Phospho-L-aspartate => L-Aspartate 4-semialdehyde. Reaction R02291 (asd), as in step 2 of module M00017.
Step 3: L-Aspartate 4-semialdehyde => (2S,4S)-4-Hydroxy-2,3,4,5-tetrahydrodipicolinate. L-Aspartate 4-semialdehyde + Pyruvate <=> (2S,4S)-4-Hydroxy-2,3,4,5-tetrahydrodipicolinate + H2O (R10147, EC 4.3.3.7). Catalysed by 4-hydroxy-tetrahydrodipicolinate synthase: dapA (HGI30_12130).
Step 4: (2S,4S)-4-Hydroxy-2,3,4,5-tetrahydrodipicolinate => 2,3,4,5-Tetrahydrodipicolinate. 2,3,4,5-Tetrahydrodipicolinate + NAD+ + H2O <=> (2S,4S)-4-Hydroxy-2,3,4,5-tetrahydrodipicolinate + NADH + H+ (R04198, EC 1.17.1.8). Catalysed by 4-hydroxy-tetrahydrodipicolinate reductase: HGI30_10265. Alternatively: 2,3,4,5-Tetrahydrodipicolinate + NADP+ + H2O <=> (2S,4S)-4-Hydroxy-2,3,4,5-tetrahydrodipicolinate + NADPH + H+ (R04199, EC 1.17.1.8). Catalysed by 4-hydroxy-tetrahydrodipicolinate reductase: HGI30_10265.
Step 5: 2,3,4,5-Tetrahydrodipicolinate => LL-2,6-Diaminoheptanedioate. LL-2,6-Diaminoheptanedioate + 2-Oxoglutarate <=> 2,3,4,5-Tetrahydrodipicolinate + L-Glutamate + H2O (R07613, EC 2.6.1.83). Catalysed by LL-diaminopimelate aminotransferase: HGI30_13490.
Step 6: LL-2,6-Diaminoheptanedioate <=> meso-2,6-Diaminoheptanedioate (R02735, EC 5.1.1.7). Catalysed by diaminopimelate epimerase: HGI30_12990.
Step 7: meso-2,6-Diaminoheptanedioate => L-Lysine. meso-2,6-Diaminoheptanedioate <=> L-Lysine + CO2 (R00451, EC 4.1.1.20). Catalysed by diaminopimelate decarboxylase: lysA (HGI30_09830).

Histidine biosynthesis, PRPP => histidine (module M00026, complete in this genome):
Step 1: 5-Phospho-alpha-D-ribose 1-diphosphate => 1-(5-Phospho-D-ribosyl)-ATP. 1-(5-Phospho-D-ribosyl)-ATP + Diphosphate <=> ATP + 5-Phospho-alpha-D-ribose 1-diphosphate (R01071, EC 2.4.2.17). Catalysed by ATP phosphoribosyltransferase: HGI30_01370; ATP phosphoribosyltransferase regulatory subunit: HGI30_01365.
Step 2: 1-(5-Phospho-D-ribosyl)-ATP => Phosphoribosyl-AMP. 1-(5-Phospho-D-ribosyl)-ATP + H2O <=> Phosphoribosyl-AMP + Diphosphate (R04035, EC 3.6.1.31). Catalysed by phosphoribosyl-AMP cyclohydrolase / phosphoribosyl-ATP pyrophosphohydrolase: HGI30_01400.
Step 3: Phosphoribosyl-AMP => 5-(5-Phospho-D-ribosylaminoformimino)-1-(5-phosphoribosyl)-imidazole-4-carboxamide. Phosphoribosyl-AMP + H2O <=> 5-(5-Phospho-D-ribosylaminoformimino)-1-(5-phosphoribosyl)-imidazole-4-carboxamide (R04037, EC 3.5.4.19). Catalysed by phosphoribosyl-AMP cyclohydrolase / phosphoribosyl-ATP pyrophosphohydrolase: HGI30_01400.
Step 4: 5-(5-Phospho-D-ribosylaminoformimino)-1-(5-phosphoribosyl)-imidazole-4-carboxamide <=> N-(5'-Phospho-D-1'-ribulosylformimino)-5-amino-1-(5''-phospho-D-ribosyl)-4-imidazolecarboxamide (R04640, EC 5.3.1.16). Catalysed by phosphoribosylformimino-5-aminoimidazole carboxamide ribotide isomerase: hisA (HGI30_01390).
Step 5: N-(5'-Phospho-D-1'-ribulosylformimino)-5-amino-1-(5''-phospho-D-ribosyl)-4-imidazolecarboxamide => D-erythro-1-(Imidazol-4-yl)glycerol 3-phosphate. N-(5'-Phospho-D-1'-ribulosylformimino)-5-amino-1-(5''-phospho-D-ribosyl)-4-imidazolecarboxamide + L-Glutamine <=> D-erythro-1-(Imidazol-4-yl)glycerol 3-phosphate + 1-(5'-Phosphoribosyl)-5-amino-4-imidazolecarboxamide + L-Glutamate (R04558, EC 4.3.2.10). Catalysed by imidazole glycerol-phosphate synthase subunit HisF: hisF (HGI30_01395); imidazole glycerol-phosphate synthase subunit HisH: hisH (HGI30_01385).
Step 6: D-erythro-1-(Imidazol-4-yl)glycerol 3-phosphate => 3-(Imidazol-4-yl)-2-oxopropyl phosphate. D-erythro-1-(Imidazol-4-yl)glycerol 3-phosphate <=> 3-(Imidazol-4-yl)-2-oxopropyl phosphate + H2O (R03457, EC 4.2.1.19). Catalysed by imidazoleglycerol-phosphate dehydratase: hisB (HGI30_01380).
Step 7: 3-(Imidazol-4-yl)-2-oxopropyl phosphate => L-Histidinol phosphate. L-Histidinol phosphate + 2-Oxoglutarate <=> 3-(Imidazol-4-yl)-2-oxopropyl phosphate + L-Glutamate (R03243, EC 2.6.1.9). Catalysed by histidinol-phosphate aminotransferase: HGI30_10185.
Step 8: L-Histidinol phosphate => L-Histidinol. L-Histidinol phosphate + H2O <=> L-Histidinol + Orthophosphate (R03013, EC 3.1.3.15). Catalysed by histidinol-phosphatase (PHP family): hisJ (HGI30_01405), HGI30_17705.
Step 9: L-Histidinol => L-Histidinal. L-Histidinol + NAD+ <=> L-Histidinal + NADH + H+ (R03012, EC 1.1.1.23). Catalysed by histidinol dehydrogenase: hisD (HGI30_01375).
Step 10: L-Histidinal => L-Histidine. L-Histidinal + H2O + NAD+ <=> L-Histidine + NADH + H+ (R01163, EC 1.1.1.23). Catalysed by histidinol dehydrogenase: hisD.

Shikimate pathway, phosphoenolpyruvate + erythrose-4P => chorismate (module M00022, complete in this genome):
Step 1: Phosphoenolpyruvate + D-Erythrose 4-phosphate => 2-Dehydro-3-deoxy-D-arabino-heptonate 7-phosphate. Phosphoenolpyruvate + D-Erythrose 4-phosphate + H2O <=> 2-Dehydro-3-deoxy-D-arabino-heptonate 7-phosphate + Orthophosphate (R01826, EC 2.5.1.54). Catalysed by 3-deoxy-7-phosphoheptulonate synthase: aroF (HGI30_17535).
Step 2: 2-Dehydro-3-deoxy-D-arabino-heptonate 7-phosphate => 3-Dehydroquinate. 2-Dehydro-3-deoxy-D-arabino-heptonate 7-phosphate <=> 3-Dehydroquinate + Orthophosphate (R03083, EC 4.2.3.4). Catalysed by 3-dehydroquinate synthase: aroB (HGI30_10145).
Step 3: 3-Dehydroquinate => 3-Dehydroshikimate. 3-Dehydroquinate <=> 3-Dehydroshikimate + H2O (R03084, EC 4.2.1.10). Catalysed by 3-dehydroquinate dehydratase II: aroQ (HGI30_09565).
Step 4: 3-Dehydroshikimate => Shikimate. Shikimate + NADP+ <=> 3-Dehydroshikimate + NADPH + H+ (R02413, EC 1.1.1.25). Catalysed by shikimate dehydrogenase: aroE (HGI30_14500).
Step 5: Shikimate => Shikimate 3-phosphate. ATP + Shikimate <=> ADP + Shikimate 3-phosphate (R02412, EC 2.7.1.71). Catalysed by shikimate kinase: HGI30_13170.
Step 6: Shikimate 3-phosphate => 5-O-(1-Carboxyvinyl)-3-phosphoshikimate. Phosphoenolpyruvate + Shikimate 3-phosphate <=> Orthophosphate + 5-O-(1-Carboxyvinyl)-3-phosphoshikimate (R03460, EC 2.5.1.19). Catalysed by 3-phosphoshikimate 1-carboxyvinyltransferase: aroA (HGI30_13165).
Step 7: 5-O-(1-Carboxyvinyl)-3-phosphoshikimate => Chorismate. 5-O-(1-Carboxyvinyl)-3-phosphoshikimate <=> Chorismate + Orthophosphate (R01714, EC 4.2.3.5). Catalysed by chorismate synthase: aroC (HGI30_10140).

Glycolysis, core module involving three-carbon compounds (module M00002, complete in this genome):
Step 1: Glycerone phosphate <=> D-Glyceraldehyde 3-phosphate. D-Glyceraldehyde 3-phosphate <=> Glycerone phosphate (R01015, EC 5.3.1.1). Catalysed by triosephosphate isomerase (TIM): HGI30_01480.
Step 2: D-Glyceraldehyde 3-phosphate <=> 3-Phospho-D-glyceroyl phosphate. D-Glyceraldehyde 3-phosphate + Orthophosphate + NAD+ <=> 3-Phospho-D-glyceroyl phosphate + NADH + H+ (R01061, EC 1.2.1.12). Catalysed by glyceraldehyde 3-phosphate dehydrogenase (phosphorylating): gap (HGI30_01470), HGI30_20725.
Step 3: 3-Phospho-D-glyceroyl phosphate <=> 3-Phospho-D-glycerate. ATP + 3-Phospho-D-glycerate <=> ADP + 3-Phospho-D-glyceroyl phosphate (R01512, EC 2.7.2.3). Catalysed by phosphoglycerate kinase: HGI30_01475.
Step 4: 3-Phospho-D-glycerate <=> 2-Phospho-D-glycerate. 2-Phospho-D-glycerate <=> 3-Phospho-D-glycerate (R01518, EC 5.4.2.11, 5.4.2.12). Catalysed by 2,3-bisphosphoglycerate-dependent phosphoglycerate mutase: HGI30_03885, gpmA (HGI30_04320), HGI30_04605; 2,3-bisphosphoglycerate-independent phosphoglycerate mutase: HGI30_01485.
Step 5: 2-Phospho-D-glycerate <=> Phosphoenolpyruvate. 2-Phospho-D-glycerate <=> Phosphoenolpyruvate + H2O (R00658, EC 4.2.1.11). Catalysed by enolase 1/2/3: eno (HGI30_01490).
Step 6: Phosphoenolpyruvate => Pyruvate. ATP + Pyruvate <=> ADP + Phosphoenolpyruvate (R00200, EC 2.7.1.40). Catalysed by pyruvate kinase: pyk (HGI30_08330), pyk (HGI30_16440).

Ornithine biosynthesis, glutamate => ornithine (module M00028, complete in this genome):
Step 1: L-Glutamate => N-Acetyl-L-glutamate. Acetyl-CoA + L-Glutamate <=> CoA + N-Acetyl-L-glutamate (R00259, EC 2.3.1.1). Catalysed by amino-acid N-acetyltransferase: HGI30_14135; glutamate N-acetyltransferase / amino-acid N-acetyltransferase: argJ (HGI30_21010).
Step 2: N-Acetyl-L-glutamate => N-Acetyl-L-glutamate 5-phosphate. ATP + N-Acetyl-L-glutamate <=> ADP + N-Acetyl-L-glutamate 5-phosphate (R02649, EC 2.7.2.8). Catalysed by acetylglutamate kinase: argB (HGI30_21005).
Step 3: N-Acetyl-L-glutamate 5-phosphate => N-Acetyl-L-glutamate 5-semialdehyde. N-Acetyl-L-glutamate 5-semialdehyde + Orthophosphate + NADP+ <=> N-Acetyl-L-glutamate 5-phosphate + NADPH + H+ (R03443, EC 1.2.1.38). Catalysed by N-acetyl-gamma-glutamyl-phosphate reductase: argC (HGI30_21015).
Step 4: N-Acetyl-L-glutamate 5-semialdehyde => N-Acetylornithine. N-Acetylornithine + 2-Oxoglutarate <=> N-Acetyl-L-glutamate 5-semialdehyde + L-Glutamate (R02283, EC 2.6.1.11). Catalysed by acetylornithine/N-succinyldiaminopimelate aminotransferase: HGI30_21000.
Step 5: N-Acetylornithine => L-Ornithine. N-Acetylornithine + L-Glutamate <=> L-Ornithine + N-Acetyl-L-glutamate (R02282, EC 2.3.1.35). Catalysed by glutamate N-acetyltransferase / amino-acid N-acetyltransferase: argJ.

Pentose phosphate pathway, non-oxidative phase, fructose-6P => ribose-5P (module M00007, complete in this genome):
Step 1: D-Fructose 6-phosphate + D-Glyceraldehyde 3-phosphate <=> D-Erythrose 4-phosphate + D-Xylulose 5-phosphate (R01067, EC 2.2.1.1). Catalysed by transketolase: tkt (HGI30_06740).
Step 2: D-Erythrose 4-phosphate + D-Fructose 6-phosphate <=> Sedoheptulose 7-phosphate + D-Glyceraldehyde 3-phosphate. Sedoheptulose 7-phosphate + D-Glyceraldehyde 3-phosphate <=> D-Erythrose 4-phosphate + D-Fructose 6-phosphate (R08575, EC 2.2.1.2). Catalysed by transaldolase: fsa (HGI30_06660).
Step 3: Sedoheptulose 7-phosphate + D-Glyceraldehyde 3-phosphate <=> D-Ribose 5-phosphate + D-Xylulose 5-phosphate (R01641, EC 2.2.1.1). Catalysed by transketolase: tkt.
Step 4: D-Xylulose 5-phosphate <=> D-Ribulose 5-phosphate. D-Ribulose 5-phosphate <=> D-Xylulose 5-phosphate (R01529, EC 5.1.3.1). Catalysed by ribulose-phosphate 3-epimerase: HGI30_12905.
Step 5: D-Ribulose 5-phosphate <=> D-Ribose 5-phosphate. D-Ribose 5-phosphate <=> D-Ribulose 5-phosphate (R01056, EC 5.3.1.6). Catalysed by ribose 5-phosphate isomerase A: rpiA (HGI30_21750).

Serine biosynthesis, glycerate-3P => serine (module M00020, complete in this genome):
Step 1: 3-Phospho-D-glycerate <=> 3-Phosphonooxypyruvate. 3-Phospho-D-glycerate + NAD+ <=> 3-Phosphonooxypyruvate + NADH + H+ (R01513, EC 1.1.1.95). Catalysed by D-3-phosphoglycerate dehydrogenase / 2-oxoglutarate reductase: HGI30_09925.
Step 2: 3-Phosphonooxypyruvate <=> O-Phospho-L-serine. O-Phospho-L-serine + 2-Oxoglutarate <=> 3-Phosphonooxypyruvate + L-Glutamate (R04173, EC 2.6.1.52). Catalysed by phosphoserine aminotransferase: serC (HGI30_17525).
Step 3: O-Phospho-L-serine => L-Serine. O-Phospho-L-serine + H2O <=> L-Serine + Orthophosphate (R00582, EC 3.1.3.3). Catalysed by phosphoserine phosphatase: HGI30_10950.

Citrate cycle, first carbon oxidation, oxaloacetate => 2-oxoglutarate (module M00010, complete in this genome):
Step 1: Oxaloacetate + Acetyl-CoA => Citrate. Citrate + CoA <=> Acetyl-CoA + H2O + Oxaloacetate (R00351, EC 2.3.3.1, 2.3.3.5). Catalysed by citrate synthase: citZ (HGI30_16405).
Step 2: Citrate => Isocitrate. Citrate <=> cis-Aconitate + H2O (R01325, EC 4.2.1.3). Catalysed by aconitate hydratase: acnA (HGI30_05060). Then: Isocitrate <=> cis-Aconitate + H2O (R01900, EC 4.2.1.3). Catalysed by aconitate hydratase: acnA. Alternatively: Citrate <=> Isocitrate (R01324, EC 4.2.1.3). Catalysed by aconitate hydratase: acnA.
Step 3: Isocitrate => 2-Oxoglutarate. Isocitrate + NADP+ <=> Oxalosuccinate + NADPH + H+ (R01899, EC 1.1.1.42). Catalysed by isocitrate dehydrogenase: icd (HGI30_16400). Then: Oxalosuccinate <=> 2-Oxoglutarate + CO2 (R00268, EC 1.1.1.42). Catalysed by isocitrate dehydrogenase: icd. Alternatively: Isocitrate + NADP+ <=> 2-Oxoglutarate + CO2 + NADPH + H+ (R00267, EC 1.1.1.42). Catalysed by isocitrate dehydrogenase: icd.

Proline biosynthesis, glutamate => proline (module M00015, complete in this genome):
Step 1: L-Glutamate => L-Glutamyl 5-phosphate. ATP + L-Glutamate <=> ADP + L-Glutamyl 5-phosphate (R00239, EC 2.7.2.11). Catalysed by glutamate 5-kinase: HGI30_10475.
Step 2: L-Glutamyl 5-phosphate => L-Glutamate 5-semialdehyde. L-Glutamate 5-semialdehyde + Orthophosphate + NADP+ <=> L-Glutamyl 5-phosphate + NADPH + H+ (R03313, EC 1.2.1.41). Catalysed by glutamate-5-semialdehyde dehydrogenase: HGI30_10470.
Step 3: L-Glutamate 5-semialdehyde => (S)-1-Pyrroline-5-carboxylate. L-Glutamate 5-semialdehyde <=> (S)-1-Pyrroline-5-carboxylate + H2O (R03314). Non-enzymatic.
Step 4: (S)-1-Pyrroline-5-carboxylate => L-Proline. L-Proline + NADP+ <=> (S)-1-Pyrroline-5-carboxylate + NADPH + H+ (R01251, EC 1.5.1.2). Catalysed by pyrroline-5-carboxylate reductase: proC (HGI30_10465).

Arginine biosynthesis, ornithine => arginine (module M00844, complete in this genome):
Step 1: Carbamoyl phosphate + L-Ornithine => L-Citrulline. Carbamoyl phosphate + L-Ornithine <=> Orthophosphate + L-Citrulline (R01398, EC 2.1.3.3). Catalysed by ornithine carbamoyltransferase: argF (HGI30_20995).
Step 2: L-Citrulline + L-Aspartate => N-(L-Arginino)succinate. ATP + L-Citrulline + L-Aspartate <=> AMP + Diphosphate + N-(L-Arginino)succinate (R01954, EC 6.3.4.5). Catalysed by argininosuccinate synthase: HGI30_20990.
Step 3: N-(L-Arginino)succinate => L-Arginine + Fumarate. N-(L-Arginino)succinate <=> Fumarate + L-Arginine (R01086, EC 4.3.2.1). Catalysed by argininosuccinate lyase: argH (HGI30_20985).

Cysteine biosynthesis, serine => cysteine (module M00021, complete in this genome):
Step 1: L-Serine => O-Acetyl-L-serine. L-Serine + Acetyl-CoA <=> O-Acetyl-L-serine + CoA (R00586, EC 2.3.1.30). Catalysed by serine O-acetyltransferase: cysE (HGI30_02940).
Step 2: O-Acetyl-L-serine + Hydrogen sulfide => L-Cysteine. O-Acetyl-L-serine + Hydrogen sulfide <=> L-Cysteine + Acetate (R00897, EC 2.5.1.47). Catalysed by cysteine synthase: cysK (HGI30_00490), cysK (HGI30_06130).

Tryptophan biosynthesis, chorismate => tryptophan (module M00023, partly present):
Step 1: Chorismate => Anthranilate. Chorismate + Ammonia <=> Anthranilate + Pyruvate + H2O (R00985, EC 4.1.3.27). Catalysed by anthranilate synthase component I: trpE (HGI30_10155). Alternatively: Chorismate + L-Glutamine <=> Anthranilate + Pyruvate + L-Glutamate (R00986, EC 4.1.3.27). Catalysed by anthranilate synthase component I: trpE.
Step 2: Anthranilate => N-(5-Phospho-D-ribosyl)anthranilate. N-(5-Phospho-D-ribosyl)anthranilate + Diphosphate <=> Anthranilate + 5-Phospho-alpha-D-ribose 1-diphosphate (R01073, EC 2.4.2.18). Catalysed by anthranilate phosphoribosyltransferase: trpD (HGI30_10160), HGI30_20445.
Step 3: N-(5-Phospho-D-ribosyl)anthranilate <=> 1-(2-Carboxyphenylamino)-1-deoxy-D-ribulose 5-phosphate (R03509, EC 5.3.1.24). Catalysed by phosphoribosylanthranilate isomerase: HGI30_10170.
Step 4: 1-(2-Carboxyphenylamino)-1-deoxy-D-ribulose 5-phosphate => Indoleglycerol phosphate. 1-(2-Carboxyphenylamino)-1-deoxy-D-ribulose 5-phosphate <=> Indoleglycerol phosphate + CO2 + H2O (R03508, EC 4.1.1.48). Catalysed by indole-3-glycerol phosphate synthase: trpC (HGI30_05220), trpC (HGI30_10165).
Step 5: Indoleglycerol phosphate => L-Tryptophan. L-Serine + Indoleglycerol phosphate <=> L-Tryptophan + D-Glyceraldehyde 3-phosphate + H2O (R02722, EC 4.2.1.20). Catalysed by tryptophan synthase alpha chain: HGI30_05230, HGI30_10180; tryptophan synthase beta chain: trpB (HGI30_05225), trpB (HGI30_10175).

Phenylalanine biosynthesis, chorismate => phenylpyruvate => phenylalanine (module M00024, partly present):
Step 1: Chorismate <=> Prephenate (R01715, EC 5.4.99.5). Catalysed by chorismate mutase: aroH (HGI30_10150); chorismate mutase: HGI30_15775.
Step 2: Prephenate => Phenylpyruvate. Prephenate <=> Phenylpyruvate + H2O + CO2 (R01373, EC 4.2.1.51). Catalysed by prephenate dehydratase: pheA (HGI30_15760).
Step 3: Phenylpyruvate => L-Phenylalanine. L-Phenylalanine + 2-Oxoglutarate <=> Phenylpyruvate + L-Glutamate (R00694, EC 2.6.1.9). Catalysed by histidinol-phosphate aminotransferase: HGI30_10185.

Tyrosine biosynthesis, chorismate => HPP => tyrosine (module M00025, partly present):
Step 1: Chorismate => Prephenate. Reaction R01715 (aroH, HGI30_15775), as in step 1 of module M00024.
Step 2: Prephenate => 3-(4-Hydroxyphenyl)pyruvate. Prephenate + NAD+ <=> 3-(4-Hydroxyphenyl)pyruvate + CO2 + NADH + H+ (R01728, EC 1.3.1.12). Catalysed by prephenate dehydrogenase: HGI30_10190.
Step 3: 3-(4-Hydroxyphenyl)pyruvate => L-Tyrosine. L-Tyrosine + 2-Oxoglutarate <=> 3-(4-Hydroxyphenyl)pyruvate + L-Glutamate (R00734, EC 2.6.1.9). Catalysed by histidinol-phosphate aminotransferase: HGI30_10185.

Isoleucine biosynthesis, pyruvate => 2-oxobutanoate (module M00535, partly present):
Step 1: Pyruvate => (R)-2-Methylmalate. Reaction R07399. No gene is listed for this step.
Step 2: (R)-2-Methylmalate => 2-Methylmaleate. (R)-2-Methylmalate <=> 2-Methylmaleate + H2O (R03896, EC 4.2.1.35). Catalysed by 3-isopropylmalate/(R)-2-methylmalate dehydratase large subunit: leuC (HGI30_10500); 3-isopropylmalate/(R)-2-methylmalate dehydratase small subunit: leuD (HGI30_10505).
Step 3: 2-Methylmaleate => D-erythro-3-Methylmalate. 2-Methylmaleate + H2O <=> D-erythro-3-Methylmalate (R03898, EC 4.2.1.35). Catalysed by 3-isopropylmalate/(R)-2-methylmalate dehydratase large subunit: leuC; 3-isopropylmalate/(R)-2-methylmalate dehydratase small subunit: leuD.
Step 4: D-erythro-3-Methylmalate => 2-Oxobutanoate. 2-Oxobutanoate + CO2 + NADH + H+ <=> D-erythro-3-Methylmalate + NAD+ (R00994, EC 1.1.1.85). Catalysed by 3-isopropylmalate dehydrogenase: leuB (HGI30_06930).

Formaldehyde assimilation, ribulose monophosphate pathway (module M00345, partly present):
Step 1: D-Ribulose 5-phosphate + Formaldehyde <=> D-arabino-Hex-3-ulose 6-phosphate. Reaction R05338. No gene is listed for this step.
Step 2: D-arabino-Hex-3-ulose 6-phosphate <=> D-Fructose 6-phosphate. Reaction R05339. No gene is listed for this step.
Step 3: D-Fructose 6-phosphate <=> D-Fructose 1,6-bisphosphate. ATP + D-Fructose 6-phosphate <=> ADP + D-Fructose 1,6-bisphosphate (R00756, EC 2.7.1.11). Catalysed by 6-phosphofructokinase 1: pfkA (HGI30_08475).
Step 4: D-Fructose 1,6-bisphosphate <=> D-Glyceraldehyde 3-phosphate. D-Fructose 1,6-bisphosphate <=> Glycerone phosphate + D-Glyceraldehyde 3-phosphate (R01068, EC 4.1.2.13). Catalysed by fructose-bisphosphate aldolase, class I: HGI30_11285; fructose-bisphosphate aldolase, class II: HGI30_22780.

Further reactions:
N-Succinyl-2-L-amino-6-oxoheptanedioate => N-Succinyl-LL-2,6-diaminoheptanedioate. N-Succinyl-LL-2,6-diaminoheptanedioate + 2-Oxoglutarate <=> N-Succinyl-2-L-amino-6-oxoheptanedioate + L-Glutamate (R04475, EC 2.6.1.17). Catalysed by acetylornithine/N-succinyldiaminopimelate aminotransferase: HGI30_21000.
L-Threonine => 2-Oxobutanoate. L-Threonine <=> 2-Oxobutanoate + Ammonia (R00996, EC 4.3.1.19). Catalysed by threonine dehydratase: ilvA (HGI30_20695).
L-Methionine => S-Adenosyl-L-methionine. Orthophosphate + Diphosphate + S-Adenosyl-L-methionine <=> ATP + L-Methionine + H2O (R00177, EC 2.5.1.6). Catalysed by S-adenosylmethionine synthetase: HGI30_21200.
S-Adenosyl-L-homocysteine => S-Ribosyl-L-homocysteine. S-Adenosyl-L-homocysteine + H2O <=> S-Ribosyl-L-homocysteine + Adenine (R00194, EC 3.2.2.9). Catalysed by adenosylhomocysteine nucleosidase: HGI30_13125.
L-Arginine => L-Ornithine + Urea. L-Arginine + H2O <=> L-Ornithine + Urea (R00551, EC 3.5.3.1). Catalysed by arginase: rocF (HGI30_18765).
O-Phospho-L-homoserine => L-Threonine. O-Phospho-L-homoserine + H2O <=> L-Threonine + Orthophosphate (R01466, EC 4.2.3.1). Catalysed by threonine synthase: HGI30_22425.
L-Arogenate => L-Phenylalanine. L-Arogenate <=> L-Phenylalanine + H2O + CO2 (R00691, EC 4.2.1.51). Catalysed by prephenate dehydratase: pheA.
D-Ribose 5-phosphate => 5-Phospho-alpha-D-ribose 1-diphosphate. ATP + D-Ribose 5-phosphate <=> AMP + 5-Phospho-alpha-D-ribose 1-diphosphate (R01049, EC 2.7.6.1). Catalysed by ribose-phosphate pyrophosphokinase: HGI30_01410, HGI30_03535.
3-Methyl-2-oxobutanoic acid => alpha-Isopropylmalate. alpha-Isopropylmalate + CoA <=> Acetyl-CoA + 3-Methyl-2-oxobutanoic acid + H2O (R01213, EC 2.3.3.13). Catalysed by 2-isopropylmalate synthase: HGI30_06925, HGI30_08565.
alpha-Isopropylmalate => (2R,3S)-3-Isopropylmalate. (2R,3S)-3-Isopropylmalate <=> alpha-Isopropylmalate (R10170, EC 4.2.1.33). Catalysed by 3-isopropylmalate/(R)-2-methylmalate dehydratase large subunit: leuC; 3-isopropylmalate/(R)-2-methylmalate dehydratase small subunit: leuD.
(2R,3S)-3-Isopropylmalate => 4-Methyl-2-oxopentanoate. (2R,3S)-3-Isopropylmalate + NAD+ <=> 4-Methyl-2-oxopentanoate + CO2 + NADH + H+ (R10052, EC 1.1.1.85). Catalysed by 3-isopropylmalate dehydrogenase: leuB.
L-Aspartate => L-Asparagine. ATP + L-Aspartate + L-Glutamine + H2O <=> AMP + Diphosphate + L-Asparagine + L-Glutamate (R00578, EC 6.3.5.4). Catalysed by asparagine synthase (glutamine-hydrolysing): asnB (HGI30_12755), asnB (HGI30_16290).
L-Glutamate => L-Glutamine. ATP + L-Glutamate + Ammonia <=> ADP + Orthophosphate + L-Glutamine (R00253, EC 6.3.1.2). Catalysed by glutamine synthetase: glnA (HGI30_10895), glnA (HGI30_17530).
L-Glutamine => L-Glutamate. 2 L-Glutamate + NADP+ <=> L-Glutamine + 2-Oxoglutarate + NADPH + H+ (R00114, EC 1.4.1.13). Catalysed by glutamate synthase (NADPH) large chain: gltB (HGI30_05780); glutamate synthase (NADPH) small chain: HGI30_11115.
Glycine <=> L-Serine. 5,10-Methylenetetrahydrofolate + Glycine + H2O <=> Tetrahydrofolate + L-Serine (R00945, EC 2.1.2.1). Catalysed by glycine hydroxymethyltransferase: HGI30_21420.
L-Serine => Pyruvate. L-Serine <=> Pyruvate + Ammonia (R00220, EC 4.3.1.17, 4.3.1.19). Catalysed by L-serine dehydratase: sdaAB (HGI30_02205), sdaAA (HGI30_02210), HGI30_06485; threonine dehydratase: ilvA.
(S)-1-Pyrroline-5-carboxylate => L-Proline. L-Proline + NAD+ <=> (S)-1-Pyrroline-5-carboxylate + NADH + H+ (R01248, EC 1.5.1.2). Catalysed by pyrroline-5-carboxylate reductase: proC.
O-Phospho-L-serine => L-Cysteine. O-Phospho-L-serine + Hydrogen sulfide <=> L-Cysteine + Orthophosphate (R07274, EC 2.5.1.47). Catalysed by cysteine synthase: cysK.
L-Histidinol => L-Histidine. L-Histidinol + 2 NAD+ + H2O <=> L-Histidine + 2 NADH + 2 H+ (R01158, EC 1.1.1.23). Catalysed by histidinol dehydrogenase: hisD.
L-Leucine <=> 4-Methyl-2-oxopentanoate. L-Leucine + 2-Oxoglutarate <=> 4-Methyl-2-oxopentanoate + L-Glutamate (R01090, EC 2.6.1.42). Catalysed by branched-chain amino acid aminotransferase: HGI30_02105.

Modules complete in this genome:
Lysine biosynthesis, DAP aminotransferase pathway, aspartate => lysine (M00527)
Valine/isoleucine biosynthesis, pyruvate => valine / 2-oxobutanoate => isoleucine (M00019)
Serine biosynthesis, glycerate-3P => serine (M00020)
Cysteine biosynthesis, serine => cysteine (M00021)
Shikimate pathway, phosphoenolpyruvate + erythrose-4P => chorismate (M00022)
Histidine biosynthesis, PRPP => histidine (M00026)
Ornithine biosynthesis, glutamate => ornithine (M00028)
Citrate cycle, first carbon oxidation, oxaloacetate => 2-oxoglutarate (M00010)
Glycolysis, core module involving three-carbon compounds (M00002)
PRPP biosynthesis, ribose-5P => PRPP (M00005)
Pentose phosphate pathway, non-oxidative phase, fructose-6P => ribose-5P (M00007)
Proline biosynthesis, glutamate => proline (M00015)
Methionine biosynthesis, aspartate => homoserine => methionine (M00017)
Threonine biosynthesis, aspartate => homoserine => threonine (M00018)
Isoleucine biosynthesis, threonine => 2-oxobutanoate => isoleucine (M00570)
Leucine biosynthesis, 2-oxoisovalerate => 2-oxoisocaproate (M00432)
Arginine biosynthesis, ornithine => arginine (M00844)
